One subsystem of AGORA2 Staphylococcus aureus M1248, a genome-scale metabolic model of Staphylococcus aureus M1248, version 2.01: 33 reactions and 26 genes.

reaction | equation | compartment | EC | gene rule | PMID
(S)-2-methylbutanoyl-CoA:enzyme N6-(dihydrolipoyl)lysine S-(2-methylbutanoyl)transferase | 2-methylbutanoyl-CoA(4-) + dihydrolipoamide <-> S-(2-Methylbutanoyl)-dihydrolipoamide + CoA | cytosol | 2.3.1.168 | U7C_RS10990 | -
3-methylbutanoyl-CoA:enzyme N6-(dihydrolipoyl)lysine | dihydrolipoamide + Isovaleryl-CoA <-> S-(2-Methylbutanoyl)-dihydrolipoamide + CoA | cytosol | 2.3.1.168 | U7C_RS10990 | -
LPAMMBT2 | 2-Methyl-1-hydroxybutyl-TPP + lipoamide <-> S-(2-Methylbutanoyl)-dihydrolipoamide + Thiamine diphosphate | cytosol | 1.2.4.4 | U7C_RS10995 and U7C_RS11000 | -
Branched-chain alpha-keto acid dehydrogenase, E1 component, beta subunit (EC 1.2.4.4) | 3-methyl-2-oxobutanoate + H+ + Thiamine diphosphate -> 2-Methyl-1-hydroxypropyl-TPP + CO2 | cytosol | 1.2.4.4 | U7C_RS10995 and U7C_RS11000 | -
LPAMMPT | 2-Methyl-1-hydroxypropyl-TPP + lipoamide <-> S-(2-Methylpropanoyl)-dihydrolipoamide + Thiamine diphosphate | cytosol | 1.2.4.4 | U7C_RS10995 and U7C_RS11000 | -
2-methylpropanoyl-coa[c]:enzyme N6-(dihydrolipoyl)lysine | dihydrolipoamide + isobutyryl-CoA(4-) <-> S-(2-Methylpropanoyl)-dihydrolipoamide + CoA | cytosol | 2.3.1.168 | U7C_RS10990 | -
3 methyl 2 oxopentanoate decarboxylase | 3-methyl-2-oxopentanoate + H+ + Thiamine diphosphate -> 2-Methyl-1-hydroxybutyl-TPP + CO2 | cytosol | 1.2.4.4 | U7C_RS10995 and U7C_RS11000 | -
4-methyl-2-oxopentanoate decarboxylase | 4-methyl-2-oxopentanoate + H+ + Thiamine diphosphate -> 3-Methyl-1-hydroxybutyl-TPP + CO2 | cytosol | 1.2.4.4 | U7C_RS10995 and U7C_RS11000 | -
LPAMMBT | 3-Methyl-1-hydroxybutyl-TPP + lipoamide <-> S-(3-Methylbutanoyl)-dihydrolipoamide + Thiamine diphosphate | cytosol | 1.2.4.4 | U7C_RS11000 and U7C_RS10995 | -
(S)-2-Aceto-2-hydroxybutanoate pyruvate-lyase (carboxylating) | 2-Oxobutanoate + Hydroxy ethyl Thiamin diphosphate <-> (S)-2-Aceto-2-hydroxybutanoate + Thiamine diphosphate | cytosol | 2.2.1.6 | 1158479.3.1967_6.peg or 1158479.3.1968_7.peg | -
(S)-2-Aceto-2-hydroxybutanoate isomerase | (S)-2-Aceto-2-hydroxybutanoate <-> (R)-3-Hydroxy-3-methyl-2-oxopentanoate | cytosol | 1.1.1.86, 5.4.99.3 | U7C_RS13975 | -
(R)-2,3-Dihydroxy-3-methylpentanoate:NADP+ oxidoreductase | (R)-2,3-Dihydroxy-3-methylpentanoate + NADP+ <-> (R)-3-Hydroxy-3-methyl-2-oxopentanoate + H+ + NADPH | cytosol | 1.1.1.86 | U7C_RS13975 | -
ketol-acid reductoisomerase (2-Acetolactate) | (S)-2-Aceto-2-hydroxybutanoate + H+ + NADPH <-> (R)-2,3-Dihydroxy-3-methylpentanoate + NADP+ | cytosol | 1.1.1.86 | 1158479.3.1969.peg | -
Dihydroxy-acid dehydratase (2,3-dihydroxy-3-methylpentanoate) | (R)-2,3-Dihydroxy-3-methylpentanoate -> 3-methyl-2-oxopentanoate + H2O | cytosol | 4.2.1.9 | 1158479.3.1966.peg | -
Isoleucine Transaminase | 2-Oxoglutarate + L-isoleucine <-> 3-methyl-2-oxopentanoate + L-glutamate | cytosol | 2.6.1.42 | 1158479.3.477_18.peg | -
Leucine Transaminase | 2-Oxoglutarate + L-leucine <-> 4-methyl-2-oxopentanoate + L-glutamate | cytosol | 2.6.1.42, 2.6.1.6, 2.6.1.67 | 1158479.3.477_18.peg | -
Valine Transaminase | 2-Oxoglutarate + L-valine <-> 3-methyl-2-oxobutanoate + L-glutamate | cytosol | 2.6.1.42, 2.6.1.6 | 1158479.3.477_18.peg | -
3-methyl-2-oxobutanoate synthase | 3-Carboxy-3-hydroxy-4-methylpentanoate + CoA + H+ <-> 3-methyl-2-oxobutanoate + Acetyl-CoA + H2O | cytosol | 2.3.3.13, 4.1.3.12 | 1158479.3.1970.peg | -
pyruvatethiamin diphosphate acetaldehydetransferase | H+ + Pyruvate + Thiamine diphosphate -> CO2 + Hydroxy ethyl Thiamin diphosphate | cytosol | 2.2.1.6 | U7C_RS04740 or (U7C_RS13970 and U7C_RS13965) or U7C_RS14750 or (U7C_RS08910 and U7C_RS08915) | -
2-Acetolactate pyruvate-lyase (carboxylating) | (S)-2-Acetolactate + Thiamine diphosphate <-> Hydroxy ethyl Thiamin diphosphate + Pyruvate | cytosol | 2.2.1.6 | 1158479.3.1967_6.peg or 1158479.3.1968_7.peg | -
Lipoamide synthase | S-Acetyldihydrolipoamide + Thiamine diphosphate -> Hydroxy ethyl Thiamin diphosphate + lipoamide | cytosol | 1.2.4.1 | U7C_RS08910 and U7C_RS08915 | -
(S)-2-methylbutanoyl-CoA:oxygen 2,3-oxidoreductase | 2 2-methylbutanoyl-CoA(4-) + O2 -> 2 2-methylcrotonoyl-CoA(4-) + 2 H2O | cytosol | 1.3.8.1 | U7C_RS15115 or U7C_RS04675 | -
dihydroxy-acid dehydratase (2,3-dihydroxy-3-methylbutanoate) | (R)-2,3-Dihydroxy-3-methylbutanoate -> 3-methyl-2-oxobutanoate + H2O | cytosol | 4.2.1.9 | 1158479.3.1966.peg | -
3 hydroxyisobutyrate dehydrogenase | 3-hydroxy-2-methylpropanoate + NAD+ -> 2-methyl-3-oxopropanoate + H+ + NADH | cytosol | 1.1.1.31 | U7C_RS04955 or U7C_RS15415 | -
(2R,3S)-3-methylmalate:NAD+ oxidoreductase | D-erythro-3-Methylmalate + NAD+ -> 2-Oxobutanoate + CO2 + NADH | cytosol | - | 1158479.3.1971.peg | -
3-isopropylmalate dehydrogenase (EC 1.1.1.85) | 3-Carboxy-2-hydroxy-4-methylpentanoate + NAD+ <-> 3-Carboxy-4-methyl-2-oxopentanoate + H+ + NADH | cytosol | 1.1.1.85 | 1158479.3.1971.peg | -
2-Oxo-4-methyl-3-carboxypentanoate decarboxylation | 3-Carboxy-4-methyl-2-oxopentanoate + H+ -> 4-methyl-2-oxopentanoate + CO2 | cytosol | 1.1.1.85 | - | -
3-isopropylmalate dehydratase | 3-Carboxy-2-hydroxy-4-methylpentanoate <-> 2-Isopropylmaleate + H2O | cytosol | 4.2.1.33 | 1158479.3.1972_15.peg or 1158479.3.1973_16.peg | -
2-isopropylmalate hydratase | 2-Isopropylmaleate + H2O <-> 3-Carboxy-3-hydroxy-4-methylpentanoate | cytosol | 4.2.1.33 | 1158479.3.1972_15.peg or 1158479.3.1973_16.peg | -
ketol-acid reductoisomerase (2,3-dihydroxy-3-methylbutanoate) | (R)-2,3-Dihydroxy-3-methylbutanoate + NADP+ <-> (S)-2-Acetolactate + H+ + NADPH | cytosol | 1.1.1.86 | 1158479.3.1969.peg | -
(S)-2-Acetolactate isomerase | (S)-2-Acetolactate <-> 2-Oxo-3-hydroxyisovalerate | cytosol | 5.4.99.3, 1.1.1.86 | 1158479.3.1969.peg | -
ketol-acid reductoisomerase (2,3-dihydroxy-3-methylbutanoate) | (R)-2,3-Dihydroxy-3-methylbutanoate + NADP+ <-> 2-Oxo-3-hydroxyisovalerate + H+ + NADPH | cytosol | 1.1.1.86 | 1158479.3.1969.peg | -
2-Methylacetyl-CoA thiolase | 2-methylacetoacetyl-CoA(4-) + CoA -> Acetyl-CoA + Propanoyl-CoA | cytosol | 2.3.1.16 | U7C_RS04950 or U7C_RS06595 or U7C_RS05550 | -

Subsystem: Valine, leucine, and isoleucine metabolism